One subsystem of Path2Models BMID000000142789, a genome-scale metabolic model of Streptococcus mutans GS-5: 1 reaction and 4 genes.
The model assigns no subsystems; reactions are grouped by the KEGG pathway of their KEGG reaction, so a group may be only a fragment of its pathway. Arrows are two-way because the pipeline did not curate directions.

1. Acetyl-CoA:carbon-dioxide ligase (ADP-forming), EC 6.4.1.2
   H(+) + malonyl-CoA(5-) + ADP + phosphate <-> acetyl-CoA(4-) + ATP + bicarbonate  (intracellular)
   Genes: SMUGS5_07850 or SMUGS5_07855 or SMUGS5_07860 or SMUGS5_07870

Subsystem: Tetracycline biosynthesis